Alanine, aspartate and glutamate metabolism - Campylobacter jejuni subsp. jejuni 00-1597
KEGG pathway cjl00250
Organism: Campylobacter jejuni subsp. jejuni 00-1597 (Prokaryotes > Bacteria > Campylobacterota > Campylobacter)
The steps and any description are KEGG's general ones. This genome's genes are matched to them by orthology.
Class: Metabolism > Amino acid metabolism

## Reactions
* L-Glutamate <=> Ammonia + 2-Oxoglutarate. L-Glutamate + NADP+ + H2O <=> 2-Oxoglutarate + Ammonia + NADPH + H+ (R00248, EC 1.4.1.13). Catalysed by glutamate synthase (NADPH) large chain: PJ17_00035; glutamate synthase (NADPH) small chain: PJ17_00045.
* L-Glutamine + 2-Oxoglutarate => L-Glutamate. 2 L-Glutamate + NADP+ <=> L-Glutamine + 2-Oxoglutarate + NADPH + H+ (R00114, EC 1.4.1.13). Catalysed by glutamate synthase (NADPH) large chain: PJ17_00035; glutamate synthase (NADPH) small chain: PJ17_00045.
* L-Glutamate => L-Glutamine. ATP + L-Glutamate + Ammonia <=> ADP + Orthophosphate + L-Glutamine (R00253, EC 6.3.1.2). Catalysed by glutamine synthetase: PJ17_03385.
* L-Glutamine => Ammonia + L-Glutamate. L-Glutamine + H2O <=> L-Glutamate + Ammonia (R00256, EC 3.5.1.2, 6.3.5.5). Catalysed by carbamoyl-phosphate synthase large subunit: carB (PJ17_01365); carbamoyl-phosphate synthase small subunit: PJ17_07815; phosphoribosylformylglycinamidine synthase subunit PurQ / glutaminase: PJ17_02500.
* L-Glutamine => Carbamoyl phosphate. 2 ATP + L-Glutamine + HCO3- + H2O <=> 2 ADP + Orthophosphate + L-Glutamate + Carbamoyl phosphate (R00575, EC 6.3.5.5). Catalysed by carbamoyl-phosphate synthase large subunit: carB; carbamoyl-phosphate synthase small subunit: PJ17_07815.
* L-Glutamine => D-Glucosamine 6-phosphate. L-Glutamine + D-Fructose 6-phosphate <=> L-Glutamate + D-Glucosamine 6-phosphate (R00768, EC 2.6.1.16). Catalysed by glutamine---fructose-6-phosphate transaminase (isomerizing): PJ17_07225.
* L-Glutamine => 5-Phosphoribosylamine. 5-Phosphoribosylamine + Diphosphate + L-Glutamate <=> L-Glutamine + 5-Phospho-alpha-D-ribose 1-diphosphate + H2O (R01072, EC 2.4.2.14). Catalysed by amidophosphoribosyltransferase: PJ17_00985.
* (S)-1-Pyrroline-5-carboxylate <=> L-Glutamate. (S)-1-Pyrroline-5-carboxylate + NAD+ + 2 H2O <=> L-Glutamate + NADH + H+ (R00707, EC 1.2.1.88). Catalysed by RHH-type transcriptional regulator, proline utilization regulon repressor / proline dehydrogenase / delta 1-pyrroline-5-carboxylate dehydrogenase: PJ17_07860.
* (S)-1-Pyrroline-5-carboxylate <=> L-Glutamate. (S)-1-Pyrroline-5-carboxylate + NADP+ + 2 H2O <=> L-Glutamate + NADPH + H+ (R00708, EC 1.2.1.88). Catalysed by RHH-type transcriptional regulator, proline utilization regulon repressor / proline dehydrogenase / delta 1-pyrroline-5-carboxylate dehydrogenase: PJ17_07860.
* L-Aspartate <=> Oxaloacetate. L-Aspartate + 2-Oxoglutarate <=> Oxaloacetate + L-Glutamate (R00355, EC 2.6.1.1). Catalysed by aspartate aminotransferase: PJ17_03695.
* L-Asparagine => L-Aspartate. L-Asparagine + H2O <=> L-Aspartate + Ammonia (R00485, EC 3.5.1.1). Catalysed by L-asparaginase: PJ17_00145.
* L-Aspartate => Fumarate. L-Aspartate <=> Fumarate + Ammonia (R00490, EC 4.3.1.1). Catalysed by aspartate ammonia-lyase: aspA (PJ17_00445).
* L-Aspartate <=> D-Aspartate (R00491, EC 5.1.1.13). Catalysed by aspartate racemase: PJ17_00435.
* L-Aspartate => N6-(1,2-Dicarboxyethyl)-AMP. GTP + IMP + L-Aspartate <=> GDP + Orthophosphate + N6-(1,2-Dicarboxyethyl)-AMP (R01135, EC 6.3.4.4). Catalysed by adenylosuccinate synthase: PJ17_07835.
* N6-(1,2-Dicarboxyethyl)-AMP => Fumarate. N6-(1,2-Dicarboxyethyl)-AMP <=> Fumarate + AMP (R01083, EC 4.3.2.2). Catalysed by adenylosuccinate lyase: PJ17_00115.
* L-Aspartate => N-Carbamoyl-L-aspartate. Carbamoyl phosphate + L-Aspartate <=> Orthophosphate + N-Carbamoyl-L-aspartate (R01397, EC 2.1.3.2). Catalysed by aspartate carbamoyltransferase catalytic subunit: PJ17_05635.
* L-Aspartate => N-(L-Arginino)succinate. ATP + L-Citrulline + L-Aspartate <=> AMP + Diphosphate + N-(L-Arginino)succinate (R01954, EC 6.3.4.5). Catalysed by argininosuccinate synthase: PJ17_03225.
* N-(L-Arginino)succinate => Fumarate. N-(L-Arginino)succinate <=> Fumarate + L-Arginine (R01086, EC 4.3.2.1). Catalysed by argininosuccinate lyase: PJ17_04495.
